Selenocompound metabolism in Coprococcus catus (metagenomic species pangenome msp_0986)
Subsystem of Gut microbiome atlas model msp_0986, a genome-scale metabolic model of Coprococcus catus (metagenomic species pangenome msp_0986). It holds 5 reactions.
The model file names no subsystems; reactions are grouped by the subsystem or pathway that their identifiers have in BiGG, VMH, KEGG or MetaCyc, so a group may be only a fragment of its pathway.

- H2O + ATP + Selenide ⇌ Phosphate + AMP + 2 H+ + Selenophosphate in the cytosol. ATP:selenide, water phosphotransferase (EC 2.7.9.3), no gene assigned.
- H2O + Selenomethionine ⇌ NH3 + 2-Oxobutyrate + Methaneselenol in the cytosol. Selenomethionine methanethiol-lyase (deaminating) (EC 4.4.1.11), no gene assigned.
- Selenocysteine + O-Succinylhomoserine ⇌ Succinate + H+ + Selenocystathionine in the cytosol. O-Succinyl-L-homoserine succinate-lyase (adding cysteine) (EC 2.5.1.48), no gene assigned.
- H2O + Selenocystathionine → NH3 + Pyruvate + Selenohomocysteine in the cytosol. Selenocystathionine L-homocysteine-lyase (deaminating) (EC 4.4.1.8), no gene assigned.
- Selenocysteine + O-Phosphorylhomoserine ⇌ Phosphate + H+ + Selenocystathionine in the cytosol. O-Phosphorylhomoserine succinate-lyase (adding cysteine) (EC 2.5.1.48), no gene assigned.